AGORA2 Helicobacter pylori Lithuania75: Methionine and cysteine metabolism
Organism: Helicobacter pylori Lithuania75
13 reactions and 12 genes.
Reactions are grouped by the subsystem they have in other AGORA2 strains.

1. 3-Mercaptopyruvate Sulfurtransferase (MCPST), EC 2.8.1.2
   hydrogen cyanide + 3-mercaptopyruvate => proton + Pyruvate + thiocyanate  (cytoplasm)
   Genes: WP_001155599.1 or WP_000376963.1 or HPLT_RS06745
   KEGG R03106; MetaNetX MNXR101422

2. L-methionine-S-oxide reductase, reversible (METSOXR1r), EC 1.8.4.13, 1.8.4.14
   L-Methionine Sulfoxide + Reduced thioredoxin <=> Water + L-methionine + Oxidized thioredoxin  (cytoplasm)
   Genes: HPLT_RS01135
   MetaNetX MNXR83306

3. Methionine Adenosyltransferase (METAT), EC 2.5.1.6
   ATP + Water + L-methionine => S-Adenosyl-L-methionine + hydrogenphosphate + Diphosphate  (cytoplasm)
   Genes: HPLT_RS00990
   Rhea 21083; KEGG R00177; MetaNetX MNXR101407

4. S-adenosyl-L-methionine:S-adenosyl-L-methionine 3-amino-3-carboxypropyltransferase (AMTH3A3CPT)
   3 S-Adenosyl-L-methionine <=> 3 5-Methylthioadenosine + 4 proton + Nicotianamine  (cytoplasm)
   Genes: WP_014534916.1

5. cysteine synthase (Thiosulfate) (CYSS3r), EC 2.5.1.47
   O-Acetyl-L-serine + Reduced thioredoxin + thiosulfate(2-) <=> Acetate + L-cysteine + proton + Sulfite + Oxidized thioredoxin  (cytoplasm)
   Genes: WP_014534916.1
   MetaNetX MNXR82091

6. Cysteine Desulfhydrase (CYSDS), EC 4.4.1.1
   L-cysteine + Water => Hydrogen sulfide + Ammonium + Pyruvate  (cytoplasm)
   Genes: HPLT_RS00545 or WP_001242802.1
   MetaNetX MNXR82085

7. cysteine synthase (CYSS), EC 2.5.1.47
   O-Acetyl-L-serine + Hydrogen sulfide => Acetate + L-cysteine + proton  (cytoplasm)
   Genes: 907237.3.113_8.peg
   MetaNetX MNXR30965

8. 3-Mercaptopyruvate:Cyanide Sulfurtransferase (HMR_6515), EC 2.8.1.2
   3-mercaptopyruvate + Sulfite => Pyruvate + thiosulfate(2-)  (cytoplasm)
   Genes: WP_001155599.1 or WP_000376963.1 or HPLT_RS06745
   Rhea 21743; KEGG R03105

9. S-ribosylhomocysteine cleavage enzyme (RHCCE), EC 4.4.1.21
   S-Ribosyl-L-homocysteine => 4,5-dihydroxy-2,3-pentanedione + L-homocysteine  (cytoplasm)
   Genes: HPLT_RS00540
   MetaNetX MNXR4623

10. Cystathionine Beta-Synthase (CYSTS), EC 4.2.1.22
   L-homocysteine + L-serine => L-cystathionine + Water  (cytoplasm)
   Genes: 907237.3.113_8.peg
   Rhea 10115; KEGG R01290; MetaNetX MNXR97019

11. Cystathionine G-Lyase (CYSTGL), EC 4.4.1.1
   L-cystathionine + Water => 2-Oxobutanoate + L-cysteine + Ammonium  (cytoplasm)
   Genes: HPLT_RS00545
   Rhea 14008; KEGG R01001; MetaNetX MNXR97012

12. Serine acetyltransferase (EC 2.3.1.30) (SERATi)
   Acetyl-CoA + L-serine => O-Acetyl-L-serine + Coenzyme A  (cytoplasm)
   Genes: 907237.3.1210_1.peg
   MetaNetX MNXR4808

13. L-Serine Ammonia-Lyase Ec:4.3.1.17 (r0060)
   L-serine => Ammonium + Pyruvate  (cytoplasm)
   Genes: HPLT_RS00665 and HPLT_RS00665
   MetaNetX MNXR84190